# Cardiolipin Biosynthesis CL(8:0/10:0/17:0/17:0) (SMP0304319)

Organism: Mus musculus
Category: Metabolite Pathway / Metabolic

## Summary
Cardiolipin (CL) is an important component of the inner mitochondrial membrane where it constitutes about 20% of the total lipid composition. It is essential for the optimal function of numerous enzymes that are involved in mitochondrial energy metabolism (Wikipedia). Cardiolipin biosynthesis occurs mainly in the mitochondria, but there also exists an alternative synthesis route for CDP-diacylglycerol that takes place in the endoplasmic reticulum. This second route may supplement this pathway. All membrane-localized enzymes are coloured dark green in the image. First, dihydroxyacetone phosphate (or glycerone phosphate) from glycolysis is used by the cytosolic enzyme glycerol-3-phosphate dehydrogenase [NAD(+)] to synthesize sn-glycerol 3-phosphate. Second, the mitochondrial outer membrane enzyme glycerol-3-phosphate acyltransferase esterifies an acyl-group to the sn-1 position of sn-glycerol 3-phosphate to form 1-acyl-sn-glycerol 3-phosphate (lysophosphatidic acid or LPA). Third, the enzyme 1-acyl-sn-glycerol-3-phosphate acyltransferase converts LPA into phosphatidic acid (PA or 1,2-diacyl-sn-glycerol 3-phosphate) by esterifying an acyl-group to the sn-2 position of the glycerol backbone. PA is then transferred to the inner mitochondrial membrane to continue cardiolipin synthesis. Fourth, magnesium-dependent phosphatidate cytidylyltransferase catalyzes the conversion of PA into CDP-diacylglycerol. Fifth, CDP-diacylglycerol--glycerol-3-phosphate 3-phosphatidyltransferase synthesizes phosphatidylglycerophosphate (PGP). Sixth, phosphatidylglycerophosphatase and protein-tyrosine phosphatase dephosphorylates PGP to form phosphatidylglycerol (PG). Last, cardiolipin synthase catalyzes the synthesis of cardiolipin by transferring a phosphatidyl group from a second CDP-diacylglycerol to PG. It requires a divalent metal cation cofactor.

## References
PMID 3027100, PMID 3755721, PMID 3015943, PMID 1721057, PMID 16682971, PMID 16141072